One subsystem of EMBL GEMs Providencia stuartii MRSN 2154, a genome-scale metabolic model of Providencia stuartii MRSN 2154: 61 reactions and 47 genes.
The model file names no subsystems; reactions are grouped by the subsystem or pathway that their identifiers have in BiGG, VMH, KEGG or MetaCyc, so a group may be only a fragment of its pathway.

- Acetaldehyde [extracellular space] <=> Acetaldehyde [cytosol]. Acetaldehyde reversible transport, spontaneous (no gene).
- Phosphoenolpyruvate [cytosol] + N-Acetyl-D-mannosamine [extracellular space] => N-Acetyl-D-mannosamine 6-phosphate [cytosol] + Pyruvate [cytosol]. N-acetyl-D-mannosamine transport via PTS, encoded by VQ573_RS09195 [WP_004920443_1] and VQ573_RS09190 [WP_004920447_1] and ptsH [WP_004921318_1] and ptsI [WP_004921320_1] and WP_014656090.1.
- Adenine [extracellular space] + H+ [extracellular space] => Adenine [cytosol] + H+ [cytosol]. Adenine transport in via proton symport, encoded by VQ573_RS01400 [WP_004923685_1].
- 2-Oxoglutarate [extracellular space] + H+ [extracellular space] <=> 2-Oxoglutarate [cytosol] + H+ [cytosol]. 2 oxoglutarate reversible transport via symport, encoded by VQ573_RS17995 [WP_004917375_1] or WP_014657471.1 or VQ573_RS12665 [WP_014658088_1].
- L-Alanine [extracellular space] + H+ [extracellular space] <=> L-Alanine [cytosol] + H+ [cytosol]. L alanine reversible transport via proton symport, encoded by cycA [WP_004918527_1] or VQ573_RS11070 [WP_004919417_1] or VQ573_RS08770 [WP_004920719_1].
- L-Alanine [extracellular space] + Sodium [extracellular space] => L-Alanine [cytosol] + Sodium [cytosol]. Alanine-Sodium symporter, encoded by VQ573_RS13600 [WP_004918286_1].
- L-Arginine [extracellular space] <=> L-Arginine [cytosol]. ARGtiDF, encoded by WP_014656839.1.
- L-Aspartate [extracellular space] + 2 H+ [extracellular space] => L-Aspartate [cytosol] + 2 H+ [cytosol]. Aspartate transport via proton symport (2 H), encoded by VQ573_RS15130 [WP_004917663_1].
- L-Aspartate [extracellular space] + 3 H+ [extracellular space] => L-Aspartate [cytosol] + 3 H+ [cytosol]. L-asparate transport via proton symport (3 H), encoded by VQ573_RS07865 [WP_004921077_1] or VQ573_RS17565 [WP_004925858_1].
- Benzoate [extracellular space] <=> Benzoate [cytosol]. Benzoate transport (diffusion), spontaneous (no gene).
- Choline [extracellular space] + H+ [extracellular space] <=> Choline [cytosol] + H+ [cytosol]. Choline transport via proton symport, encoded by VQ573_RS12690 [WP_004918722_1].
- CO2 [extracellular space] <=> CO2 [cytosol]. CO2 transporter via diffusion, spontaneous (no gene).
- Deoxyadenosine [extracellular space] + H+ [extracellular space] => Deoxyadenosine [cytosol] + H+ [cytosol]. Deoxyadenosine transport in via proton symport, encoded by WP_004925674.1 or WP_004926641.1 or VQ573_RS07285 [WP_014656308_1] or WP_014657348.1.
- Deoxycytidine [extracellular space] + H+ [extracellular space] => Deoxycytidine [cytosol] + H+ [cytosol]. Deoxycytidine transport in via proton symport, encoded by WP_004926641.1 or VQ573_RS07285 [WP_014656308_1] or WP_014657348.1.
- Deoxyguanosine [extracellular space] + H+ [extracellular space] => Deoxyguanosine [cytosol] + H+ [cytosol]. Deoxyguanosine transport in via proton symport, encoded by WP_014657348.1.
- Deoxyinosine [extracellular space] + H+ [extracellular space] => Deoxyinosine [cytosol] + H+ [cytosol]. Deoxyinosine transport in via proton symport, encoded by WP_014657348.1.
- Deoxyuridine [extracellular space] + H+ [extracellular space] => Deoxyuridine [cytosol] + H+ [cytosol]. Deoxyuridine transport in via proton symport, encoded by WP_004926641.1 or VQ573_RS07285 [WP_014656308_1] or WP_014657348.1.
- Ethanolamine [extracellular space] <=> Ethanolamine [cytosol]. Ethanolamine transport via diffusion  extracellular, no gene assigned.
- Formate [extracellular space] <=> Formate [cytosol]. Formate transport via diffusion, encoded by focA [WP_004918108_1].
- Phosphoenolpyruvate [cytosol] + D-Fructose [extracellular space] => D-Fructose 6-phosphate [cytosol] + Pyruvate [cytosol]. Fructose transport via PEP:Pyr PTS (f6p generating), encoded by VQ573_RS09195 [WP_004920443_1] and VQ573_RS09190 [WP_004920447_1] and ptsH [WP_004921318_1] and ptsI [WP_004921320_1] and WP_014656090.1.
- Fumarate [extracellular space] + 2 H+ [extracellular space] => Fumarate [cytosol] + 2 H+ [cytosol]. Fumarate transport via proton symport (2 H), encoded by VQ573_RS15130 [WP_004917663_1].
- Fumarate [extracellular space] + 3 H+ [extracellular space] => Fumarate [cytosol] + 3 H+ [cytosol]. Fumarate transport via proton symport (3 H), encoded by VQ573_RS07865 [WP_004921077_1] or VQ573_RS17565 [WP_004925858_1] or dcuC [WP_004925992_1].
- D-Glucose [extracellular space] + H+ [extracellular space] => D-Glucose [cytosol] + H+ [cytosol]. D-glucose transport in via proton symport, encoded by VQ573_RS05925 [WP_014656443_1].
- D-Glyceraldehyde [extracellular space] <=> D-Glyceraldehyde [cytosol]. Glyceraldehyde facilitated diffusion, encoded by VQ573_RS19800 [WP_004924651_1].
- Glycerol [cytosol] <=> Glycerol [extracellular space]. Glycerol transport via channel, encoded by VQ573_RS19800 [WP_004924651_1].
- Glycine [extracellular space] + H+ [extracellular space] <=> Glycine [cytosol] + H+ [cytosol]. Glycine reversible transport via proton symport, encoded by cycA [WP_004918527_1] or VQ573_RS08770 [WP_004920719_1].
- Guanosine [extracellular space] + H+ [extracellular space] => Guanosine [cytosol] + H+ [cytosol]. Guanosine transport in via proton symport, encoded by WP_004925674.1 or WP_014657348.1.
- Guanine [extracellular space] + H+ [extracellular space] => Guanine [cytosol] + H+ [cytosol]. Guanine reversible transport via proton symport, encoded by VQ573_RS01400 [WP_004923685_1].
- H2O [extracellular space] <=> H2O [cytosol]. H2O transport via diffusion, spontaneous (no gene).
- Hydrogen sulfide [extracellular space] <=> Hydrogen sulfide [cytosol]. H2St, spontaneous (no gene).
- H+ [extracellular space] + L-Idonate [extracellular space] <=> H+ [cytosol] + L-Idonate [cytosol]. L-idonate transport via proton symport, reversible (EC 3.6.3), encoded by VQ573_RS02675 [WP_004924699_1].
- H+ [extracellular space] + Indole [extracellular space] <=> H+ [cytosol] + Indole [cytosol]. Indole transport via proton symport, reversible, encoded by VQ573_RS17215 [WP_036943041_1].
- H+ [extracellular space] + Potassium [extracellular space] => H+ [cytosol] + Potassium [cytosol]. Potassium reversible transport  via proton symport, encoded by trkH [WP_004924738_1].
- H+ [extracellular space] + Lactose [extracellular space] <=> H+ [cytosol] + Lactose [cytosol]. Lactose transport via proton symport, no gene assigned.
- H+ [extracellular space] + L-Lysine [extracellular space] => H+ [cytosol] + L-Lysine [cytosol]. L lysine reversible transport via proton symport, encoded by VQ573_RS08350 [WP_004920869_1].
- L-Lysine [extracellular space] <=> L-Lysine [cytosol]. LYStiDF, encoded by WP_014656839.1.
- 2 H+ [extracellular space] + L-Malate [extracellular space] => 2 H+ [cytosol] + L-Malate [cytosol]. Malate transport via proton symport (2 H), encoded by VQ573_RS15130 [WP_004917663_1].
- 3 H+ [extracellular space] + L-Malate [extracellular space] => 3 H+ [cytosol] + L-Malate [cytosol]. Malate transport via proton symport (3 H), encoded by VQ573_RS07865 [WP_004921077_1] or VQ573_RS17565 [WP_004925858_1].
- 2 Phosphate [cytosol] + D-Mannose 6-phosphate [extracellular space] => D-Mannose 6-phosphate [cytosol] + 2 Phosphate [extracellular space]. Mannose-6-phosphate transport via phosphate antiport, encoded by uhpT [WP_004926266_1].
- Sodium [cytosol] + H+ [extracellular space] => H+ [cytosol] + Sodium [extracellular space]. Sodium proton antiporter  HNA is 11, encoded by VQ573_RS10350 [WP_004919795_1] or VQ573_RS07350 [WP_004921290_1] or VQ573_RS02620 [WP_004924681_1].
- 2 Sodium [cytosol] + 3 H+ [extracellular space] => 3 H+ [cytosol] + 2 Sodium [extracellular space]. Sodium proton antiporter (H:NA is 1.5), encoded by nhaB [WP_004920360_1].
- Ammonium [extracellular space] <=> Ammonium [cytosol]. Ammonia reversible transport, encoded by amtB [WP_014656764_1] (can also be spontaneous).
- NMN [extracellular space] => NMN [cytosol]. NMN permease, encoded by pnuC [WP_004917797_1].
- O2 [extracellular space] <=> O2 [cytosol]. O2 transport  diffusion, spontaneous (no gene).
- H+ [extracellular space] + Phosphate [extracellular space] <=> H+ [cytosol] + Phosphate [cytosol]. Phosphate reversible transport via symport, encoded by WP_014657117.1.
- Sodium [extracellular space] + (R)-Pantothenate [extracellular space] <=> Sodium [cytosol] + (R)-Pantothenate [cytosol]. Pantothenate sodium symporter, encoded by panF [WP_014657560_1].
- H+ [extracellular space] + L-Proline [extracellular space] <=> H+ [cytosol] + L-Proline [cytosol]. L proline reversible transport via proton symport, encoded by proP [WP_004923504_1] or VQ573_RS07680 [WP_014656274_1].
- Sodium [extracellular space] + L-Proline [extracellular space] => Sodium [cytosol] + L-Proline [cytosol]. Na+/Proline-L symporter, encoded by putP [WP_014658023_1].
- Sodium [extracellular space] + L-Serine [extracellular space] => Sodium [cytosol] + L-Serine [cytosol]. L-serine via sodium symport, encoded by WP_014657595.1.
- 2 Sodium [extracellular space] + Sulfate [extracellular space] => 2 Sodium [cytosol] + Sulfate [cytosol]. SO4t4 2, encoded by VQ573_RS07720 [WP_014656267_1].
- Spermidine [cytosol] + H+ [extracellular space] => H+ [cytosol] + Spermidine [extracellular space]. Spermidine transport out via proton antiport, encoded by tet(B) [WP_001089072_1].
- Sodium [extracellular space] + L-Threonine [extracellular space] => Sodium [cytosol] + L-Threonine [cytosol]. L-threonine  via sodium symport, encoded by WP_014657595.1.
- Urea [extracellular space] <=> Urea [cytosol]. Urea transport via facilitate diffusion, encoded by VQ573_RS19800 [WP_004924651_1] or WP_014658004.1.
- H+ [extracellular space] + Uridine [extracellular space] => H+ [cytosol] + Uridine [cytosol]. Uridine transport in via proton symport, encoded by WP_004926641.1 or VQ573_RS07285 [WP_014656308_1] or WP_014657348.1.
- H+ [extracellular space] + Xanthosine [extracellular space] <=> H+ [cytosol] + Xanthosine [cytosol]. Xanthosine transport in via proton symport, encoded by WP_004925674.1 or WP_014657348.1.
- Succinate [cytosol] + Citrate [extracellular space] => Citrate [cytosol] + Succinate [extracellular space]. Citrate transport via succinate antiport, encoded by VQ573_RS05455 [WP_004922475_1].
- 2 H+ [extracellular space] + Succinate [extracellular space] => 2 H+ [cytosol] + Succinate [cytosol]. Succinate transport via proton symport (2 H), encoded by VQ573_RS15130 [WP_004917663_1].
- H+ [extracellular space] + Succinate [extracellular space] <=> H+ [cytosol] + Succinate [cytosol]. Succinate transport via proton symport, encoded by VQ573_RS12665 [WP_014658088_1].
- 3 H+ [extracellular space] + Succinate [extracellular space] => 3 H+ [cytosol] + Succinate [cytosol]. Succintate transport via proton symport (3 H), encoded by VQ573_RS07865 [WP_004921077_1] or VQ573_RS17565 [WP_004925858_1].
- Ornithine [extracellular space] <=> Ornithine [cytosol]. Ornithine transport via diffusion, encoded by WP_014656839.1.
- Ornithine [cytosol] + Putrescine [extracellular space] <=> Putrescine [cytosol] + Ornithine [extracellular space]. Putrescine/ornithine antiporter, encoded by WP_014656839.1.

Genes: VQ573_RS09195, VQ573_RS09190, ptsH, ptsI, WP_014656090.1, VQ573_RS01400, VQ573_RS17995, WP_014657471.1, VQ573_RS12665, cycA, VQ573_RS11070, VQ573_RS08770, VQ573_RS13600, WP_014656839.1, VQ573_RS15130, VQ573_RS07865, VQ573_RS17565, VQ573_RS12690, VQ573_RS05455, WP_004925674.1, WP_004926641.1, VQ573_RS07285, WP_014657348.1, focA, dcuC, VQ573_RS05925, VQ573_RS19800, VQ573_RS02675, VQ573_RS17215, trkH, VQ573_RS08350, uhpT, VQ573_RS10350, VQ573_RS07350, VQ573_RS02620, nhaB, amtB, pnuC, WP_014657117.1, panF, proP, VQ573_RS07680, putP, WP_014657595.1, VQ573_RS07720, tet(B), WP_014658004.1

Subsystem: Transport, extracellular